One subsystem of AGORA2 Streptococcus agalactiae GB00653, a genome-scale metabolic model of Streptococcus agalactiae GB00653, version 2.01: 5 reactions and 6 genes.

1. L-Glutamate 5-Semialdehyde Dehydratase (Spontaneous)
   L-Glutamate 5-semialdehyde => 1-Pyrroline-5-carboxylate + H2O + H+  (cytosol)
   Rhea 28237; KEGG R03314; MetaNetX MNXR99897

2. Glycine Amidinotransferase, Cytosolic, EC 2.1.4.1
   L-arginine + Glycine <=> guanidinoacetic acid + Ornithine  (cytosol)
   Genes: SAG0336_RS117665 or SAG0336_RS114355 or fsa or SAG0336_RS114720
   MetaNetX MNXR100312

3. ornithine carbamoyltransferase, EC 2.1.3.3
   Carbamoyl phosphate + Ornithine <=> L-citrulline + H+ + phosphate  (cytosol)
   Genes: 1154927.3.546_21.peg or 1154927.3.703_21.peg
   MetaNetX MNXR51003

4. Ornithine Decarboxylase, EC 4.1.1.17
   H+ + Ornithine => CO2 + Putrescine  (cytosol)
   Rhea 22967; KEGG R00670; MetaNetX MNXR102209

5. Spermidine Synthase, EC 2.5.1.16
   S-Adenosylmethioninamine + Putrescine => 5-Methylthioadenosine + H+ + Spermidine  (cytosol)
   KEGG R01920; MetaNetX MNXR95860

Subsystem: Urea cycle